AGORA2 Helicobacter pylori GAM254Ai: Respiration
Organism: Helicobacter pylori GAM254Ai
6 reactions and 6 genes.
Reactions are grouped by the subsystem they have in other AGORA2 strains.

reaction | equation | compartment | EC | gene rule | PMID
ATPS4pp: ATP synthase (four protons for one ATP), periplasmatic | ADP [cytoplasm] + 4 H+ [periplasm] + phosphate [cytoplasm] → ATP [cytoplasm] + H2O [cytoplasm] + 3 H+ [cytoplasm] | several | - | - | -
CYO1b: cytochrome-c oxidase (2 protons) | 2 Ferrocytochrome C + 2 H+ + 0.5 O2 → 2 Ferricytochrome c + H2O | cytoplasm | 1.9.3.1 | HMPREF1415_RS06555 or HMPREF1415_RS06560 or HMPREF1415_RS06565 or HMPREF1415_RS06570 | -
CYOmqpp: Cytochrome oxidase, proton pump (Menaquinol), periplasmatic | 4 H+ [cytoplasm] + Menaquinol 8 [cytoplasm] + 0.5 O2 [cytoplasm] → H2O [cytoplasm] + 4 H+ [periplasm] + Menaquinone 8 [cytoplasm] | several | - | - | -
FE2DH: Fe2 NAD oxidoreductase | 2 Fe2+ + H+ + NAD+ ⇌ 2 Fe3+ + NADH | cytoplasm | - | HMPREF1415_RS06055 | -
FLVRx: flavin reductase (NAD) | H+ + NADH + Riboflavin → NAD+ + Reduced riboflavin | cytoplasm | 1.5.1.36, 1.5.1.41 | HMPREF1415_RS04660 | -
NADH6pp: NADH dehydrogenase (ubiquinone-8 & 3.5 protons), periplasmatic | 4.5 H+ [cytoplasm] + NADH [cytoplasm] + Ubiquinone-8 [cytoplasm] → 3.5 H+ [periplasm] + NAD+ [cytoplasm] + Ubiquinol-8 [cytoplasm] | several | - | - | -